Glutathione metabolism in Anaplasma phagocytophilum str. Webster
Subsystem of 1359162.3 (emmamglass/PATHGENN), a genome-scale metabolic model of Anaplasma phagocytophilum str. Webster. It holds 5 reactions and 5 genes.
The model file names no subsystems; reactions are grouped by the subsystem or pathway that their identifiers have in BiGG, VMH, KEGG or MetaCyc, so a group may be only a fragment of its pathway.
The model names genes by KEGG entries, such as aph:APH_1166. These are probably homologs, not this organism's own genes.

1. Isocitrate Dehydrogenase (Nadp+), EC 1.1.1.42
   NADP + Isocitrate → NADPH + CO2 + 2-Oxoglutarate  (cytosol)
   Genes: aph:APH_1166

2. Cytosol Aminopeptidase, EC 3.4.11.1, 3.4.11.2, 3.4.11.23
   R-S-Cysteinylglycine + H2O ⇌ R-S-Alanine + Glycine  (cytosol)
   Genes: aph:APH_0231 or tmai:FVE67_01885

3. L-cysteinylglycine dipeptidase, EC 3.4.11.1, 3.4.11.2, 3.4.11.23
   Cys-Gly + H2O ⇌ Glycine + L-Cysteine  (cytosol)
   Genes: aph:APH_0231 or tmai:FVE67_01885

4. Glutathione Synthase, EC 6.3.2.3
   gamma-Glutamylcysteine + ATP + Glycine → ADP + Phosphate + GSH + H+  (cytosol)
   Genes: apy:YYU_00930

5. Gamma-Glutamylcysteine Synthetase, EC 6.3.2.2
   ATP + L-Glutamate + L-Cysteine → ADP + Phosphate + H+ + gamma-Glutamylcysteine  (cytosol)
   Genes: apha:WSQ_05745

Genes: aph:APH_1166, aph:APH_0231, tmai:FVE67_01885, apy:YYU_00930, apha:WSQ_05745